# Alanine, aspartate and glutamate metabolism - Enterobacter sp. JBIWA008
KEGG pathway env00250
Organism: Enterobacter sp. JBIWA008 (Prokaryotes > Bacteria > Enterobacteria > Enterobacter)
Derived from the reference map by orthology, which does not show that the pathway is active here.
Only part of this genome's gene assignments is listed here.
Class: Metabolism > Amino acid metabolism

Reactions:
Succinate semialdehyde => Succinate. Succinate semialdehyde + NAD+ + H2O <=> Succinate + NADH + H+ (R00713, EC 1.2.1.16, 1.2.1.24). Catalysed by succinate-semialdehyde dehydrogenase: sad (KGP24_11875).
Succinate semialdehyde => Succinate. Succinate semialdehyde + NADP+ + H2O <=> Succinate + NADPH + H+ (R00714, EC 1.2.1.16). Catalysed by succinate-semialdehyde dehydrogenase: sad.
L-Glutamate <=> Ammonia + 2-Oxoglutarate. L-Glutamate + NADP+ + H2O <=> 2-Oxoglutarate + Ammonia + NADPH + H+ (R00248, EC 1.4.1.13, 1.4.1.4). Catalysed by glutamate dehydrogenase (NADP+): gdhA (KGP24_09925); glutamate synthase (NADPH) large chain: gltB (KGP24_20840).
L-Glutamine + 2-Oxoglutarate => L-Glutamate. 2 L-Glutamate + NADP+ <=> L-Glutamine + 2-Oxoglutarate + NADPH + H+ (R00114, EC 1.4.1.13). Catalysed by glutamate synthase (NADPH) large chain: gltB.
L-Glutamate => L-Glutamine. ATP + L-Glutamate + Ammonia <=> ADP + Orthophosphate + L-Glutamine (R00253, EC 6.3.1.2). Catalysed by glutamine synthetase: glnA (KGP24_22925).
L-Glutamine => Ammonia + L-Glutamate. L-Glutamine + H2O <=> L-Glutamate + Ammonia (R00256, EC 3.5.1.2, 6.3.5.5). Catalysed by glutaminase: glsB (KGP24_11885); carbamoyl-phosphate synthase large subunit: carB (KGP24_03580); carbamoyl-phosphate synthase small subunit: carA (KGP24_03575).
L-Glutamine => Carbamoyl phosphate. 2 ATP + L-Glutamine + HCO3- + H2O <=> 2 ADP + Orthophosphate + L-Glutamate + Carbamoyl phosphate (R00575, EC 6.3.5.5). Catalysed by carbamoyl-phosphate synthase large subunit: carB; carbamoyl-phosphate synthase small subunit: carA.
L-Glutamine => D-Glucosamine 6-phosphate. L-Glutamine + D-Fructose 6-phosphate <=> L-Glutamate + D-Glucosamine 6-phosphate (R00768, EC 2.6.1.16). Catalysed by glutamine---fructose-6-phosphate transaminase (isomerizing): glmS (KGP24_23145).
L-Glutamine => 5-Phosphoribosylamine. 5-Phosphoribosylamine + Diphosphate + L-Glutamate <=> L-Glutamine + 5-Phospho-alpha-D-ribose 1-diphosphate + H2O (R01072, EC 2.4.2.14). Catalysed by amidophosphoribosyltransferase: purF (KGP24_16145).
(S)-1-Pyrroline-5-carboxylate <=> L-Glutamate. (S)-1-Pyrroline-5-carboxylate + NAD+ + 2 H2O <=> L-Glutamate + NADH + H+ (R00707, EC 1.2.1.88). Catalysed by RHH-type transcriptional regulator, proline utilization regulon repressor / proline dehydrogenase / delta 1-pyrroline-5-carboxylate dehydrogenase: putA (KGP24_08510).
(S)-1-Pyrroline-5-carboxylate <=> L-Glutamate. (S)-1-Pyrroline-5-carboxylate + NADP+ + 2 H2O <=> L-Glutamate + NADPH + H+ (R00708, EC 1.2.1.88). Catalysed by RHH-type transcriptional regulator, proline utilization regulon repressor / proline dehydrogenase / delta 1-pyrroline-5-carboxylate dehydrogenase: putA.
L-Alanine <=> Pyruvate. L-Alanine + 2-Oxoglutarate <=> Pyruvate + L-Glutamate (R00258, EC 2.6.1.2). Catalysed by alanine-synthesizing transaminase: alaA (KGP24_16010).
L-Aspartate <=> Oxaloacetate. L-Aspartate + 2-Oxoglutarate <=> Oxaloacetate + L-Glutamate (R00355, EC 2.6.1.1). Catalysed by aspartate aminotransferase: aspC (KGP24_07935).
L-Asparagine => L-Aspartate. L-Asparagine + H2O <=> L-Aspartate + Ammonia (R00485, EC 3.5.1.1). Catalysed by L-asparaginase: ansA (KGP24_09900); L-asparaginase / beta-aspartyl-peptidase: iaaA (KGP24_07430).
L-Aspartate => Fumarate. L-Aspartate <=> Fumarate + Ammonia (R00490, EC 4.3.1.1). Catalysed by aspartate ammonia-lyase: aspA (KGP24_02115).
L-Aspartate <=> L-Asparagine. ATP + L-Aspartate + L-Glutamine + H2O <=> AMP + Diphosphate + L-Asparagine + L-Glutamate (R00578, EC 6.3.5.4). Catalysed by asparagine synthase (glutamine-hydrolysing): asnB (KGP24_06650).
N6-(1,2-Dicarboxyethyl)-AMP => Fumarate. N6-(1,2-Dicarboxyethyl)-AMP <=> Fumarate + AMP (R01083, EC 4.3.2.2). Catalysed by adenylosuccinate lyase: purB (KGP24_09460).
L-Aspartate => N-Carbamoyl-L-aspartate. Carbamoyl phosphate + L-Aspartate <=> Orthophosphate + N-Carbamoyl-L-aspartate (R01397, EC 2.1.3.2). Catalysed by aspartate carbamoyltransferase catalytic subunit: pyrB (KGP24_02690); aspartate carbamoyltransferase regulatory subunit: pyrI (KGP24_02685).
L-Aspartate => N-(L-Arginino)succinate. ATP + L-Citrulline + L-Aspartate <=> AMP + Diphosphate + N-(L-Arginino)succinate (R01954, EC 6.3.4.5). Catalysed by argininosuccinate synthase: argG (KGP24_20595).
N-(L-Arginino)succinate => Fumarate. N-(L-Arginino)succinate <=> Fumarate + L-Arginine (R01086, EC 4.3.2.1). Catalysed by argininosuccinate lyase: argH (KGP24_22600).
